One subsystem of AGORA2 Streptococcus agalactiae GB00901, a genome-scale metabolic model of Streptococcus agalactiae GB00901, version 2.01: 9 reactions and 15 genes.

- L-arginine + Glyceraldehyde 3-phosphate <-> H+ + L-N2-(2-Carboxyethyl)arginine + phosphate in the cytosol. D-Glyceraldehyde 3-phosphate phosphatase, encoded by SAG0353_RS117245 or murA [WP_000357877.1] or WP_001226242.1 or SAG0353_RS117360.
- CO2 + H2O <-> H+ + Bicarbonate in the cytosol. Carboxylic Acid Dissociation (EC 4.2.1.1), encoded by SAG0353_RS114415 or (QOR44_RS02155 [WP_000683375.1] or WP_000214742.1). MetaNetX MNXR2856.
- tRNA-Containing-N7-Methylguanine + S-Adenosyl-L-homocysteine + H+ <-> tRNA-Guanine + S-Adenosyl-L-methionine in the cytosol. S-Adenosyl-L-Methionine:tRNA Guanine N7-Methyltransferase; (EC 2.1.1.33), encoded by WP_000670054.1 or WP_001045234.1 or WP_000176352.1. Rhea 42711; KEGG R00600.
- 2-Hydroxymethylnaphthalene + NAD+ <-> 2-Naphthaldehyde + H+ + NADH in the cytosol. alcohol:NAD+ oxidoreductase, encoded by QOR44_RS07990 [WP_001200719.1] or SAG0353_RS118545 or SAG0353_RS118550 or SAG0353_RS113120.
- 1-Hydroxymethylnaphthalene + NAD+ <-> 1-Naphthaldehyde + H+ + NADH in the cytosol. alcohol:NAD+ oxidoreductase, encoded by SAG0353_RS118550 or QOR44_RS07990 [WP_001200719.1] or SAG0353_RS118545 or SAG0353_RS113120.
- Primary alcohol + NAD+ <-> Aldehyde + H+ + NADH in the cytosol. primary_alcohol:NAD+ oxidoreductase, encoded by SAG0353_RS113120 or SAG0353_RS118550 or SAG0353_RS118545 or QOR44_RS07990 [WP_001200719.1].
- Secondary alcohol + NAD+ <-> H+ + Ketone + NADH in the cytosol. Secondary_alcohol:NAD+ oxidoreductase, encoded by SAG0353_RS118550 or SAG0353_RS118545 or QOR44_RS07990 [WP_001200719.1] or SAG0353_RS113120.
- D-tagatofuranose 6-phosphate(2-) + CTP <-> D-tagatofuranose 1,6-bisphosphate(4-) + CDP + H+ in the cytosol. CTP:D-Tagatose 6-Phosphate 1-Phosphotransferase, encoded by SAG0353_RS120630. MetaNetX MNXR105355.
- D-tagatofuranose 6-phosphate(2-) + ITP(3-) <-> D-tagatofuranose 1,6-bisphosphate(4-) + H+ + IDP(3-) in the cytosol. ITP:D-Tagatose 6-Phosphate 1-Phosphotransferase, encoded by SAG0353_RS120630. MetaNetX MNXR105356.

Genes: SAG0353_RS117245, murA, WP_001226242.1, SAG0353_RS117360, SAG0353_RS114415, QOR44_RS02155, WP_000214742.1, WP_000670054.1, WP_001045234.1, WP_000176352.1, QOR44_RS07990, SAG0353_RS118545, SAG0353_RS118550, SAG0353_RS113120, SAG0353_RS120630

Subsystem: Miscellaneous